4_gapfilling_aucome (AuReMe/MeneVal): NAD(P)/NADPH interconversion
Organism: an organism or community that the file does not name
3 reactions and 24 genes.

reaction | equation | compartment | EC | gene rule | PMID
NAD-KIN-RXN: Probable inorganic polyphosphate/ATP-NAD kinase | NAD+ + ATP => H+ + NADP+ + ADP | cytosol | - | c3137 | -
NADH-DEHYDROG-A-RXN: NADH dehydrogenase I | a ubiquinone [cytosol] + 5 H+ [cytosol] + NADH [cytosol] <=> 4 H+ [extracellular] + NAD+ [cytosol] + an ubiquinol [cytosol] | several | - | (c2819) or (c2828) or (c2822) or (c2827) or (c2829) or (c2817) or (c2824) or (c2825) or (c2826) or (c2818) or (c2821) or (c2823) or (c2820) or (c1382) or (c1002) or (c1364) or (c3713) or (c5021 and c5299) or (c0420) | -
PYRNUTRANSHYDROGEN-RXN: NAD(P) transhydrogenase | NAD+ + NADPH <=> NADP+ + NADH | cytosol | - | (c1994) or (c1995) or (c4923) | -

Genes: c3137, c2819, c2828, c2822, c2827, c2829, c2817, c2824, c2825, c2826, c2818, c2821, c2823, c2820, c1382, c1002, c1364, c3713, c5021, c5299, c0420, c1994, c1995, c4923